Homologous recombination - Brucella suis bv. 2 Bs143CITA
KEGG pathway bsui03440
Organism: Brucella suis bv. 2 Bs143CITA (Prokaryotes > Bacteria > Alphaproteobacteria > Brucella)
The steps and any description are KEGG's general ones. This genome's genes are matched to them by orthology.
Class: Genetic Information Processing > Replication and repair

[Genes]
pnp (BSSP1_I1967): Polyribonucleotide nucleotidyltransferase [K00962; EC 2.7.7.8]
ruvC (BSSP1_II1143): Crossover junction endodeoxyribonuclease RuvC [K01159; EC 3.1.21.10]
dnaB (BSSP1_I1253): Replicative DNA helicase [K02314; EC 5.6.2.3]
dnaG (BSSP1_I1499): DNA primase [K02316; EC 2.7.7.101]
polA (BSSP1_I0120): DNA polymerase I [K02335; EC 2.7.7.7]
dnaE (BSSP1_I0880): DNA polymerase III alpha subunit [K02337; EC 2.7.7.7]
dnaN (BSSP1_I1988): DNA polymerase III beta subunit [K02338; EC 2.7.7.7]
BSSP1_I1018: DNA polymerase III chi subunit [K02339; EC 2.7.7.7]
holA (BSSP1_I1855): DNA polymerase III delta subunit [K02340; EC 2.7.7.7]
BSSP1_I0709: DNA polymerase III delta prime subunit [K02341; EC 2.7.7.7]
dnaQ (BSSP1_I1869): DNA polymerase III epsilon subunit [K02342; EC 2.7.7.7]
BSSP1_II0580: DNA polymerase III, epsilon chain [K02342; EC 2.7.7.7]
BSSP1_II0961: DNA polymerase III subunit epsilon [K02342; EC 2.7.7.7]
BSSP1_I0029: DNA polymerase III subunits gamma and tau [K02343; EC 2.7.7.7]
ssb (BSSP1_I0596): Single-stranded DNA-binding protein [K03111]
BSSP1_II1142: Holliday junction DNA helicase RuvA [K03550]
ruvB (BSSP1_II1141): Holliday junction DNA helicase RuvB [K03551; EC 5.6.2.4]
recA (BSSP1_I0497): RecA protein [K03553]
recO (BSSP1_I1044): DNA recombination and repair protein RecO [K03584]
recF (BSSP1_I1989): DNA recombination and repair protein RecF [K03629]
recN (BSSP1_I1439): DNA repair protein RecN [K03631]
recG (BSSP1_II0536): ATP-dependent DNA helicase RecG [K03655; EC 5.6.2.4]
pcrA (BSSP1_I1431): ATP-dependent DNA helicase UvrD/PcrA [K03657; EC 5.6.2.4]
priA (BSSP1_II1242): Helicase PriA essential for oriC/DnaA-independent DNA replication [K04066; EC 5.6.2.4]
recR (BSSP1_I0027): Recombination protein RecR [K06187]
BSSP1_I0427: Single-stranded-DNA-specific exonuclease RecJ [K07462; EC 3.1.-.-]
addA (BSSP1_I1902): Double-strand break repair helicase AddA [K16898; EC 5.6.2.4, 3.1.-.-]
addB (BSSP1_I1901): Double-strand break repair protein AddB [K16899; EC 5.6.2.4, 3.1.-.-]
